One subsystem of Aliivibrio_sp_A23_bc67_testmultiplegenomes (TheMEMOLab/SalmonMicrobialGenomeAtlas_SMGA), a genome-scale metabolic model of an organism or community that the file does not name: 7 reactions and 10 genes.

- L-3-Cyanoalanine + L-glutamate + H+ ⇌ gamma-Glutamyl-beta-cyanoalanine + H2O in the cytosol. (5-Glutamyl)-peptide:amino-acid 5-glutamyltransferase, encoded by Aliivibrio_sp._A23_bc67__testmultiplegenomes.RAST.CDS.3817.
- L-3-Cyanoalanine + L-glutamate + 2 H+ → gamma-Glutamyl-3-aminopropiononitrile + CO2 + H2O in the cytosol. (5-Glutamyl)-peptide:amino-acid 5-glutamyltransferase, encoded by Aliivibrio_sp._A23_bc67__testmultiplegenomes.RAST.CDS.3817.
- L-cysteinylglycine + H2O → L-cysteine + Glycine in the cytosol. Alanyl Aminopeptidase (Cys-Gly) (EC 3.4.11.1, 3.4.11.2, 3.4.11.23), encoded by Aliivibrio_sp._A23_bc67__testmultiplegenomes.RAST.CDS.828 or Aliivibrio_sp._A23_bc67__testmultiplegenomes.RAST.CDS.1666 or Aliivibrio_sp._A23_bc67__testmultiplegenomes.RAST.CDS.2632 or Aliivibrio_sp._A23_bc67__testmultiplegenomes.RAST.CDS.2412.
- ATP + L-cysteine + L-glutamate → ADP + gamma-L-Glutamyl-L-cysteine + H+ + phosphate in the cytosol. Gamma-Glutamylcysteine Synthetase (EC 6.3.2.2), encoded by Aliivibrio_sp._A23_bc67__testmultiplegenomes.RAST.CDS.2485 or Aliivibrio_sp._A23_bc67__testmultiplegenomes.RAST.CDS.751.
- ATP + gamma-L-Glutamyl-L-cysteine + Glycine → ADP + Reduced glutathione + H+ + phosphate in the cytosol. Glutathione Synthetase (EC 6.3.2.3), encoded by Aliivibrio_sp._A23_bc67__testmultiplegenomes.RAST.CDS.2610 or Aliivibrio_sp._A23_bc67__testmultiplegenomes.RAST.CDS.754.
- 2 Reduced glutathione + NADP+ ⇌ Oxidized glutathione + H+ + NADPH in the cytosol. glutathione disulfide reductase, encoded by Aliivibrio_sp._A23_bc67__testmultiplegenomes.RAST.CDS.320.
- L-cysteinylglycine + L-glutamate → Reduced glutathione + H2O in the cytosol. Gamma-glutamyltransferase, encoded by Aliivibrio_sp._A23_bc67__testmultiplegenomes.RAST.CDS.3817.

Genes: Aliivibrio_sp._A23_bc67__testmultiplegenomes.RAST.CDS.3817, Aliivibrio_sp._A23_bc67__testmultiplegenomes.RAST.CDS.828, Aliivibrio_sp._A23_bc67__testmultiplegenomes.RAST.CDS.1666, Aliivibrio_sp._A23_bc67__testmultiplegenomes.RAST.CDS.2632, Aliivibrio_sp._A23_bc67__testmultiplegenomes.RAST.CDS.2412, Aliivibrio_sp._A23_bc67__testmultiplegenomes.RAST.CDS.2485, Aliivibrio_sp._A23_bc67__testmultiplegenomes.RAST.CDS.751, Aliivibrio_sp._A23_bc67__testmultiplegenomes.RAST.CDS.320, Aliivibrio_sp._A23_bc67__testmultiplegenomes.RAST.CDS.2610, Aliivibrio_sp._A23_bc67__testmultiplegenomes.RAST.CDS.754

Subsystem: Glutathione metabolism